Cecum.out.p_ctg.gfa.seq.fa.len.linear.fa.bin.684 (ParkinsonLab/ChickenGIT_modeling): even iso-branched-chain fatty acid biosynthesis
Organism: an organism or community that the file does not name
7 reactions and 3 genes.

1. L-Leucine:2-oxoglutarate aminotransferase, EC 2.6.1.42
   2-Oxoglutarate + L-Leucine ⇌ L-Glutamate + 4MOP  (cytosol)
   Genes: sequence_4_25198_26199

2. L-Valine:2-oxoglutarate aminotransferase, EC 2.6.1.42
   2-Oxoglutarate + L-Valine ⇌ L-Glutamate + 3-Methyl-2-oxobutanoate  (cytosol)
   Genes: sequence_4_25198_26199

3. L-Isoleucine:2-oxoglutarate aminotransferase, EC 2.6.1.42
   2-Oxoglutarate + L-Isoleucine ⇌ L-Glutamate + 3MOP  (cytosol)
   Genes: sequence_4_25198_26199

4. (S)-3-methyl-2-oxopentanoate:NAD+ 2-oxidoreductase (CoA-methylbutanoylating), EC 1.2.1.25
   NAD + CoA + 3MOP → CO2 + NADH + 2-Methylbutyryl-CoA  (cytosol)
   Genes: sequence_5_109041_110417

5. 3-methyl-2-oxobutanoate:NAD+ oxidoreductase (CoA-mehtylpropanoylating), EC 1.2.1.25
   NAD + CoA + 3-Methyl-2-oxobutanoate → CO2 + NADH + Isobutyryl-CoA  (cytosol)
   Genes: sequence_5_109041_110417

6. 4-methyl-2-oxopentanoate:NAD+ oxidoreductase (CoA-mehtylpropanoylating), EC 1.2.1.25
   NAD + CoA + 4MOP → CO2 + NADH + Isovaleryl-CoA  (cytosol)
   Genes: sequence_5_109041_110417

7. Dodecanoyl-[acyl-carrier-protein] hydrolase, EC 3.1.2.21
   H2O + Dodecanoyl-ACP → H+ + ddca + ACP  (cytosol)
   Genes: sequence_4_61328_62947